AGORA2 Staphylococcus aureus subsp aureus N315: Propanoate metabolism
Organism: Staphylococcus aureus subsp aureus N315
5 reactions and 7 genes.

1. Acetoacetyl Coenzyme A:Acetate Coa-Transferase (AACOAT), EC 6.2.1.16
   Acetoacetate + ATP + CoA => Acetoacetyl-CoA + AMP + Diphosphate  (cytosol)
   Genes: (SA_RS03090 or SA_RS01040 or SA_RS01325) and unknown gene

2. 2-Oxobutanoate formate lyase (OBTFL), EC 2.3.1.54
   2-Oxobutanoate + CoA => Formate + Propanoyl-CoA  (cytosol)
   Genes: SA_RS01275

3. Phosphate acetyltransferase (PTA2), EC 2.3.1.8
   phosphate + Propanoyl-CoA => CoA + Propanoyl phosphate  (cytosol)
   Genes: SA_RS03155

4. Propionate kinase (PPAKr), EC 2.7.2.1
   ADP + Propanoyl phosphate <=> ATP + Propionate  (cytosol)
   Genes: SA_RS08630

5. Acetate Coenzyme A Ligase (ADP-Forming) (ACCOAL), EC 6.2.1.13
   ATP + CoA + Propionate => ADP + phosphate + Propanoyl-CoA  (cytosol)
   Genes: SA_RS08765 and unknown gene